One subsystem of . (ModelSEED/MicrobiomeNotebooks), a genome-scale metabolic model of Bacteroides xylanisolvens: 8 reactions and 1 gene.
The model file names no subsystems; reactions are grouped by the subsystem or pathway that their identifiers have in BiGG, VMH, KEGG or MetaCyc, so a group may be only a fragment of its pathway.

1. Octanoyl-CoA:oxygen 2-oxidoreductase, EC 1.3.3.6, 1.3.99.-, 1.3.99.13
   FAD + H+ + Octanoyl-CoA <-> FADH2 + (2E)-Octenoyl-CoA  (cytosol)
   Genes: MCKEEP_22970

2. Lauroyl-CoA:(acceptor) 2,3-oxidoreductase, EC 1.3.3.6, 1.3.99.-, 1.3.99.13
   FAD + H+ + Lauroyl-CoA <-> FADH2 + (2E)-Dodecenoyl-CoA  (cytosol)
   Genes: MCKEEP_22970

3. Decanoyl-CoA:(acceptor) 2,3-oxidoreductase, EC 1.3.3.6, 1.3.99.-, 1.3.99.13
   FAD + H+ + Decanoyl-CoA <-> FADH2 + (2E)-Decenoyl-CoA  (cytosol)
   Genes: MCKEEP_22970

4. Glutaryl-CoA:(acceptor) 2,3-oxidoreductase (decarboxylating), EC 1.3.99.7
   FAD + H+ + Glutaryl-CoA -> CO2 + Crotonyl-CoA + FADH2  (cytosol)
   Genes: MCKEEP_22970

5. Butanoyl-CoA:oxygen 2-oxidoreductase, EC 1.3.3.6, 1.3.8.1, 1.3.99.-
   Crotonyl-CoA + FADH2 -> FAD + H+ + Butyryl-CoA  (cytosol)
   Genes: MCKEEP_22970

6. Tetradecanoyl-CoA:(acceptor) 2,3-oxidoreductase, EC 1.3.3.6, 1.3.99.-, 1.3.99.13
   FAD + H+ + Myristoyl-CoA <-> FADH2 + (2E)-Tetradecenoyl-CoA  (cytosol)
   Genes: MCKEEP_22970

7. Palmitoyl-CoA:oxygen 2-oxidoreductase, EC 1.3.3.6, 1.3.8.9, 1.3.99.-
   FAD + H+ + Palmitoyl-CoA <-> FADH2 + (2E)-Hexadecenoyl-CoA  (cytosol)
   Genes: MCKEEP_22970

8. Hexanoyl-CoA:(acceptor) 2,3-oxidoreductase, EC 1.3.3.6, 1.3.8.1, 1.3.99.-
   FAD + H+ + Hexanoyl-CoA <-> FADH2 + (2E)-Hexenoyl-CoA  (cytosol)
   Genes: MCKEEP_22970

Subsystem: Fatty Acid Degradation